Transport in Bacillus subtilis subsp. subtilis str. 168 (part 2 of 2)
Subsystem of iBsu1147 (felipeg210303/GEMcompare), a genome-scale metabolic model of Bacillus subtilis subsp. subtilis str. 168. It holds 208 reactions and 186 genes.
The model file names no subsystems; reactions are grouped by the subsystem or pathway that their identifiers have in BiGG, VMH, KEGG or MetaCyc, so a group may be only a fragment of its pathway.

- ATP [cytosol] + gly-asp-L [extracellular space] + H2O [cytosol] → ADP [cytosol] + gly-asp-L [cytosol] + H+ [cytosol] + Orthophosphate [cytosol]. Dipeptide transport system permease protein dppB (TC 3.A.1.5.2);Dipeptide transport system permease protein dppC (TC 3.A.1.5.2)(BSU12940);Dipeptide transport ATP-binding protein dppD (TC 3.A.1.5.2)(BSU12950);Dipeptide-binding ABC transporter, periplasmic substrate-binding component (TC 3.A.1.5.2)(BSU12960), encoded by dppB and dppC and dppD and dppE.
- ATP [cytosol] + gly-pro-L, extracellular [extracellular space] + H2O [cytosol] → ADP [cytosol] + gly-pro-L [cytosol] + H+ [cytosol] + Orthophosphate [cytosol]. Dipeptide transport system permease protein dppB (TC 3.A.1.5.2);Dipeptide transport system permease protein dppC (TC 3.A.1.5.2)(BSU12940);Dipeptide transport ATP-binding protein dppD (TC 3.A.1.5.2)(BSU12950);Dipeptide-binding ABC transporter, periplasmic substrate-binding component (TC 3.A.1.5.2)(BSU12960), encoded by dppB and dppC and dppD and dppE.
- ATP [cytosol] + Cys-Gly, extracellular [extracellular space] + H2O [cytosol] → ADP [cytosol] + Cys-Gly [cytosol] + H+ [cytosol] + Orthophosphate [cytosol]. Dipeptide transport system permease protein dppB (TC 3.A.1.5.2);Dipeptide transport system permease protein dppC (TC 3.A.1.5.2)(BSU12940);Dipeptide transport ATP-binding protein dppD (TC 3.A.1.5.2)(BSU12950);Dipeptide-binding ABC transporter, periplasmic substrate-binding component (TC 3.A.1.5.2)(BSU12960), encoded by dppB and dppC and dppD and dppE.
- Ala-Gln, extracellular [extracellular space] + ATP [cytosol] + H2O [cytosol] → ADP [cytosol] + Ala-Gln [cytosol] + H+ [cytosol] + Orthophosphate [cytosol]. Dipeptide transport system permease protein dppB (TC 3.A.1.5.2);Dipeptide transport system permease protein dppC (TC 3.A.1.5.2)(BSU12940);Dipeptide transport ATP-binding protein dppD (TC 3.A.1.5.2)(BSU12950);Dipeptide-binding ABC transporter, periplasmic substrate-binding component (TC 3.A.1.5.2)(BSU12960), encoded by dppB and dppC and dppD and dppE.
- ala-L-glu-L, extracellular [extracellular space] + ATP [cytosol] + H2O [cytosol] → ADP [cytosol] + ala-L-glu-L [cytosol] + H+ [cytosol] + Orthophosphate [cytosol]. Dipeptide transport system permease protein dppB (TC 3.A.1.5.2);Dipeptide transport system permease protein dppC (TC 3.A.1.5.2)(BSU12940);Dipeptide transport ATP-binding protein dppD (TC 3.A.1.5.2)(BSU12950);Dipeptide-binding ABC transporter, periplasmic substrate-binding component (TC 3.A.1.5.2)(BSU12960), encoded by dppB and dppC and dppD and dppE.
- L-alanylglycine, extracellular [extracellular space] + ATP [cytosol] + H2O [cytosol] → L-alanylglycine [cytosol] + ADP [cytosol] + H+ [cytosol] + Orthophosphate [cytosol]. Dipeptide transport system permease protein dppB (TC 3.A.1.5.2);Dipeptide transport system permease protein dppC (TC 3.A.1.5.2)(BSU12940);Dipeptide transport ATP-binding protein dppD (TC 3.A.1.5.2)(BSU12950);Dipeptide-binding ABC transporter, periplasmic substrate-binding component (TC 3.A.1.5.2)(BSU12960), encoded by dppB and dppC and dppD and dppE.
- Ala-His, extracellular [extracellular space] + ATP [cytosol] + H2O [cytosol] → ADP [cytosol] + Ala-His [cytosol] + H+ [cytosol] + Orthophosphate [cytosol]. Dipeptide transport system permease protein dppB (TC 3.A.1.5.2);Dipeptide transport system permease protein dppC (TC 3.A.1.5.2)(BSU12940);Dipeptide transport ATP-binding protein dppD (TC 3.A.1.5.2)(BSU12950);Dipeptide-binding ABC transporter, periplasmic substrate-binding component (TC 3.A.1.5.2)(BSU12960), encoded by dppB and dppC and dppD and dppE.
- Ala-Leu, extracellular [extracellular space] + ATP [cytosol] + H2O [cytosol] → ADP [cytosol] + Ala-Leu [cytosol] + H+ [cytosol] + Orthophosphate [cytosol]. Dipeptide transport system permease protein dppB (TC 3.A.1.5.2);Dipeptide transport system permease protein dppC (TC 3.A.1.5.2)(BSU12940);Dipeptide transport ATP-binding protein dppD (TC 3.A.1.5.2)(BSU12950);Dipeptide-binding ABC transporter, periplasmic substrate-binding component (TC 3.A.1.5.2)(BSU12960), encoded by dppB and dppC and dppD and dppE.
- ala-L-Thr-L, extracellular [extracellular space] + ATP [cytosol] + H2O [cytosol] → ADP [cytosol] + ala-L-Thr-L [cytosol] + H+ [cytosol] + Orthophosphate [cytosol]. Dipeptide transport system permease protein dppB (TC 3.A.1.5.2);Dipeptide transport system permease protein dppC (TC 3.A.1.5.2)(BSU12940);Dipeptide transport ATP-binding protein dppD (TC 3.A.1.5.2)(BSU12950);Dipeptide-binding ABC transporter, periplasmic substrate-binding component (TC 3.A.1.5.2)(BSU12960), encoded by dppB and dppC and dppD and dppE.
- ATP [cytosol] + gly-asn-L, extracellular [extracellular space] + H2O [cytosol] → ADP [cytosol] + gly-asn-L [cytosol] + H+ [cytosol] + Orthophosphate [cytosol]. Dipeptide transport system permease protein dppB (TC 3.A.1.5.2);Dipeptide transport system permease protein dppC (TC 3.A.1.5.2)(BSU12940);Dipeptide transport ATP-binding protein dppD (TC 3.A.1.5.2)(BSU12950);Dipeptide-binding ABC transporter, periplasmic substrate-binding component (TC 3.A.1.5.2)(BSU12960), encoded by dppB and dppC and dppD and dppE.
- ATP [cytosol] + Gly-Gln, extracellular [extracellular space] + H2O [cytosol] → ADP [cytosol] + Gly-Gln [cytosol] + H+ [cytosol] + Orthophosphate [cytosol]. Dipeptide transport system permease protein dppB (TC 3.A.1.5.2);Dipeptide transport system permease protein dppC (TC 3.A.1.5.2)(BSU12940);Dipeptide transport ATP-binding protein dppD (TC 3.A.1.5.2)(BSU12950);Dipeptide-binding ABC transporter, periplasmic substrate-binding component (TC 3.A.1.5.2)(BSU12960), encoded by dppB and dppC and dppD and dppE.
- ATP [cytosol] + L-Djenkolic acid, extracellular [extracellular space] + H2O [cytosol] → ADP [cytosol] + L-Djenkolic acid [cytosol] + H+ [cytosol] + Orthophosphate [cytosol]. Djenkolate transporter via ABC system, no gene assigned.
- ATP [cytosol] + Ectoine, extracellular [extracellular space] + H2O [cytosol] → ADP [cytosol] + Ectoine [cytosol] + H+ [cytosol] + Orthophosphate [cytosol]. Osmotically activated L-carnitine/choline ABC transporter, permease protein OpuCD;Osmotically activated L-carnitine/choline ABC transporter, substrate-binding protein OpuCC(BSU33810);Osmotically activated L-carnitine/choline ABC transporter, permease protein OpuCB(BSU33820);Osmotically activated L-carnitine/choline ABC transporter, ATP-binding protein OpuCA(BSU33830), encoded by opuCD and opuCC and opuCB and opuCA.
- D-Fructose 6-phosphate, extracellular [extracellular space] + 2 Orthophosphate [cytosol] ⇌ D-Fructose 6-phosphate [cytosol] + 2 Orthophosphate, extracellular [extracellular space]. F6Pt6_i2, no gene assigned.
- ATP [cytosol] + H2O [cytosol] + Orthophosphate, extracellular [extracellular space] → ADP [cytosol] + H+ [cytosol] + 2 Orthophosphate [cytosol]. Phosphate transport ATP-binding protein PstB (TC 3.A.1.7.1);Putative periplasmic phosphate-binding protein PstS, Mycoplasma type(BSU24970);Phosphate transport system permease protein pstC (TC 3.A.1.7.1)(BSU24980);Phosphate ABC transporter, periplasmic phosphate-binding protein PstS (TC 3.A.1.7.1)(BSU24990) (EC 3.6.3.27), encoded by pstBB and pstBA and pstA and pstC and pstS.
- D-Glucose 1-phosphate, extracellular [extracellular space] + 2 Orthophosphate [cytosol] ⇌ D-Glucose 1-phosphate [cytosol] + 2 Orthophosphate, extracellular [extracellular space]. Glucose 1 phosphate transport via phosphate antiport, no gene assigned.
- D-Glucose 6-phosphate, extracellular [extracellular space] + 2 Orthophosphate [cytosol] ⇌ D-Glucose 6-phosphate [cytosol] + 2 Orthophosphate, extracellular [extracellular space]. Glucose-6-phosphate transport via phosphate antiport, no gene assigned.
- ATP [cytosol] + Fe2+, extracellular [extracellular space] + H2O [cytosol] → ADP [cytosol] + Fe2+ [cytosol] + H+ [cytosol] + Orthophosphate [cytosol]. Iron compound ABC uptake transporter ATP-binding protein;component of iron-uptake system(BSU01610);component of iron-uptake system(BSU01620);component of iron-uptake system(BSU01630);Iron compound ABC uptake transporter permease protein(BSU03800);Iron compound ABC uptake transporter permease protein(BSU03810);Iron compound ABC uptake transporter substrate-binding protein(BSU03830), encoded by (feuC and feuB and feuA) or (pbtN and pbtO and pbtP and pbtQ).
- ATP [cytosol] + 2 Citrate, extracellular [extracellular space] + Fe3+, extracellular [extracellular space] + H2O [cytosol] → ADP [cytosol] + 2 Citrate [cytosol] + Fe3+ [cytosol] + H+ [cytosol] + Orthophosphate [cytosol]. Iron(III) dicitrate transport ATP-binding protein FecE (TC 3.A.1.14.1);Iron(III) dicitrate transport system, periplasmic iron-binding protein FecB (TC 3.A.1.14.1)(BSU08440);Iron(III) dicitrate transport system permease protein fecD (TC 3.A.1.14.1)(BSU08450);Iron(III) dicitrate transport system permease protein fecD (TC 3.A.1.14.1)(BSU08460), encoded by (sxzY and sxzZ and sxzA) or feuV.
- ATP [cytosol] + Ferroxamine, extracellular [extracellular space] + H2O [cytosol] → ADP [cytosol] + Ferroxamine [cytosol] + H+ [cytosol] + Orthophosphate [cytosol]. Ferrichrome transport ATP-binding protein FhuC (TC 3.A.1.14.3);Ferrichrome transport system permease protein fhuG(BSU33300);Ferrichrome transport system permease protein fhuB (TC 3.A.1.14.3)(BSU33310);Ferrichrome-binding periplasmic protein precursor (TC 3.A.1.14.3)(BSU33320), encoded by fhuC and fhuG and fhuB and fhuD.
- 4-Trimethylammoniobutanoate, extracellular [extracellular space] + ATP [cytosol] + H2O [cytosol] → 4-Trimethylammoniobutanoate [cytosol] + ADP [cytosol] + H+ [cytosol] + Orthophosphate [cytosol]. Glycine betaine ABC transport system, ATP-binding protein OpuAA (EC 3.6.3.32);Glycine betaine ABC transport system, permease protein OpuAB(BSU02990);Glycine betaine ABC transport system, glycine betaine-binding protein OpuAC(BSU03000), encoded by opuAA and opuAB and opuAC.
- Glycogen, extracellular [extracellular space] ⇌ Glycogen [cytosol]. Glycogen transport in, no gene assigned.
- ATP [cytosol] + H2O [cytosol] + hexanesulfonate, extracellular [extracellular space] → ADP [cytosol] + H+ [cytosol] + hexanesulfonate [cytosol] + Orthophosphate [cytosol]. Alkanesulfonates ABC transporter ATP-binding protein;Alkanesulfonates-binding protein(BSU08840);Alkanesulfonates transport system permease protein(BSU08850), encoded by ssuB and ssuA and ssuC.
- ATP [cytosol] + H2O [cytosol] + 2-Hydroxyethanesulfonate, extracellular [extracellular space] → ADP [cytosol] + H+ [cytosol] + 2-Hydroxyethanesulfonate [cytosol] + Orthophosphate [cytosol]. Alkanesulfonates ABC transporter ATP-binding protein;Alkanesulfonates-binding protein(BSU08840);Alkanesulfonates transport system permease protein(BSU08850), encoded by ssuB and ssuA and ssuC.
- ATP [cytosol] + H2O [cytosol] + Lanthionine, extracellular [extracellular space] → ADP [cytosol] + H+ [cytosol] + Lanthionine [cytosol] + Orthophosphate [cytosol]. Lanthionine transport via ABC system, no gene assigned.
- ATP [cytosol] + H2O [cytosol] + Lactose, extracellular [extracellular space] → ADP [cytosol] + H+ [cytosol] + Lactose [cytosol] + Orthophosphate [cytosol]. Predicted rhamnose oligosaccharide ABC transport system, substrate-binding component;Predicted rhamnose oligosaccharide ABC transport system, permease component 2(BSU06980);Predicted rhamnose oligosaccharide ABC transport system, permease component(BSU06990);ABC-type polysaccharide transport system, permease component(BSU07110), encoded by (yesO and rhgP and rhgQ) or lplB.
- ATP [cytosol] + H2O [cytosol] + Lipoate, extracellular [extracellular space] → ADP [cytosol] + H+ [cytosol] + Lipoate [cytosol] + Orthophosphate [cytosol]. Lipoic acid transport via ABC system, no gene assigned.
- H+ [cytosol] + (S)-Malate [cytosol] → H+, extracellular [extracellular space] + (S)-Malate, extracellular [extracellular space]. TRAP-type C4-dicarboxylate transport system, periplasmic component;C4-dicarboxylate transport protein(BSU04470);2-oxoglutarate/malate translocator(BSU07570);Malate permease(BSU37040);L-Malate Citrate symporter (TC 2.A.24.2.4)(BSU38770), encoded by cimH or maeS or ywkB or (dctB and dctP).
- H+, extracellular [extracellular space] + Nitrite, extracellular [extracellular space] ⇌ H+ [cytosol] + Nitrite [cytosol]. Nitrate/nitrite transporter;Formate/nitrite family of transporters(BSU38060), encoded by nirC or nasA.
- H+, extracellular [extracellular space] + Nitrite [cytosol] → H+ [cytosol] + Nitrite, extracellular [extracellular space]. Nitrate/nitrite transporter, encoded by narK.
- H+, extracellular [extracellular space] + Nitrate, extracellular [extracellular space] ⇌ H+ [cytosol] + Nitrate [cytosol]. Nitrate/nitrite transporter, encoded by nasA or narK.
- H+, extracellular [extracellular space] + Palatinose, extracellular [extracellular space] ⇌ H+ [cytosol] + Palatinose [cytosol]. Palatinose transport in via proton symport, no gene assigned.
- H+, extracellular [extracellular space] + Phosphoenolpyruvate, extracellular [extracellular space] ⇌ H+ [cytosol] + Phosphoenolpyruvate [cytosol]. Phosphoenolpyruvate transport in via proton symport, no gene assigned.
- Phosphoenolpyruvate [cytosol] + alpha,alpha-Trehalose, extracellular [extracellular space] → Pyruvate [cytosol] + Alpha,alpha'-Trehalose 6-phosphate [cytosol]. PTS system, trehalose-specific IIB component (EC 2.7.1.69)|PTS system, trehalose-specific IIC component (EC 2.7.1.69);Phosphoenolpyruvate-protein phosphotransferase of PTS system (EC 2.7.3.9)(BSU13910);Phosphocarrier protein of PTS system(BSU13900), encoded by ptsH and ptsI and treP.
- D-Glucose, extracellular [extracellular space] + Phosphoenolpyruvate [cytosol] → D-Glucose 6-phosphate [cytosol] + Pyruvate [cytosol]. PTS system, glucose-specific IIBC component (EC 2.7.1.69);PTS system, maltose and glucose-specific IIB component (EC 2.7.1.69)|PTS system, maltose and glucose-specific IIC component (EC 2.7.1.69)(BSU08200);Phosphoenolpyruvate-protein phosphotransferase of PTS system (EC 2.7.3.9)(BSU13910);PTS system, glucose-specific IIA component (EC 2.7.1.69)|PTS system, glucose-specific IIB component (EC 2.7.1.69)|PTS system, glucose-specific IIC component (EC 2.7.1.69)(BSU13890);PTS system, glucose-specific IIA component(BSU22230);Phosphocarrier protein of PTS system(BSU13900), encoded by (ptsG and ptsH and ptsI) or (malP and ptsH and ptsI) or (murP and ptsH and ptsI) or (ptsJ and ptsH and ptsI) or (ypqE and ptsH and ptsI).
- N-Acetyl-D-glucosamine, extracellular [extracellular space] + Phosphoenolpyruvate [cytosol] → N-Acetyl-D-glucosamine 6-phosphate [cytosol] + Pyruvate [cytosol]. PTS system, N-acetylglucosamine-specific IIB component (EC 2.7.1.69)|PTS system, N-acetylglucosamine-specific IIC component (EC 2.7.1.69);Phosphoenolpyruvate-protein phosphotransferase of PTS system (EC 2.7.3.9)(BSU13910);Phosphocarrier protein of PTS system(BSU13900), encoded by ptsH and ptsI and nagP.
- Galactitol, extracellular [extracellular space] + Phosphoenolpyruvate [cytosol] → Galactitol 1-phosphate [cytosol] + Pyruvate [cytosol]. Galactitol transport via PEP:Pyr PTS, no gene assigned.
- D-Glucosamine, extracellular [extracellular space] + Phosphoenolpyruvate [cytosol] → D-Glucosamine 6-phosphate [cytosol] + Pyruvate [cytosol]. Phosphoenolpyruvate-protein phosphotransferase of PTS system (EC 2.7.3.9);PTS system, Glucosamine-specific IIA component (EC 2.7.1.69)|PTS system, Glucosamine-specific IIB component (EC 2.7.1.69)|PTS system, Glucosamine-specific IIC component (EC 2.7.1.69)(BSU02350);Phosphocarrier protein of PTS system(BSU13900), encoded by ptsH and ptsI and gamP.
- Maltose, extracellular [extracellular space] + Phosphoenolpyruvate [cytosol] → Maltose 6'-phosphate [cytosol] + Pyruvate [cytosol]. PTS system, maltose and glucose-specific IIB component (EC 2.7.1.69)|PTS system, maltose and glucose-specific IIC component (EC 2.7.1.69);Phosphoenolpyruvate-protein phosphotransferase of PTS system (EC 2.7.3.9)(BSU13910);Phosphocarrier protein of PTS system(BSU13900), encoded by ptsH and ptsI and malP.
- D-Mannose, extracellular [extracellular space] + Phosphoenolpyruvate [cytosol] → D-Mannose 6-phosphate [cytosol] + Pyruvate [cytosol]. Phosphocarrier protein of PTS system, encoded by manP and ptsH and ptsI.
- H+, extracellular [extracellular space] + D-Mannose 6-phosphate, extracellular [extracellular space] ⇌ H+ [cytosol] + D-Mannose 6-phosphate [cytosol]. MAN6P transport inout via proton symport, no gene assigned.
- Mannitol, extracellular [extracellular space] + Phosphoenolpyruvate [cytosol] → D-Mannitol 1-phosphate [cytosol] + Pyruvate [cytosol]. Phosphoenolpyruvate-protein phosphotransferase of PTS system (EC 2.7.3.9);Phosphocarrier protein of PTS system(BSU13900), encoded by ptsH and ptsI and mtlA.
- Phosphoenolpyruvate [cytosol] + Salicin, extracellular [extracellular space] → Pyruvate [cytosol] + Salicin 6-phosphate [cytosol]. Phosphoenolpyruvate-protein phosphotransferase of PTS system (EC 2.7.3.9);PTS system, beta-glucoside-specific IIA component (EC 2.7.1.69)|PTS system, beta-glucoside-specific IIB component (EC 2.7.1.69)|PTS system, beta-glucoside-specific IIC component (EC 2.7.1.69)(BSU39270);Phosphocarrier protein of PTS system(BSU13900), encoded by ptsH and ptsI and bglP.
- Phosphoenolpyruvate [cytosol] + Sucrose, extracellular [extracellular space] → Pyruvate [cytosol] + Sucrose 6-phosphate [cytosol]. Phosphoenolpyruvate-protein phosphotransferase of PTS system (EC 2.7.3.9);PTS system, sucrose-specific IIB component (EC 2.7.1.69)|PTS system, sucrose-specific IIC component (EC 2.7.1.69)(BSU38050);PTS system, sucrose-specific IIB component; PTS system, sucrose-specific IIC component(BSU38410);Phosphocarrier protein of PTS system(BSU13900), encoded by ptsH and ptsI and sacP.
- H+, extracellular [extracellular space] + Propanoate, extracellular [extracellular space] ⇌ H+ [cytosol] + Propanoate [cytosol]. Propionate transport inout via proton symport, no gene assigned.
- H+, extracellular [extracellular space] + D-O-Phosphoserine, extracellular [extracellular space] ⇌ H+ [cytosol] + D-O-Phosphoserine [cytosol]. D O Phosphoserine transport inout via proton symport, no gene assigned.
- H+, extracellular [extracellular space] + phosphoserine, extracellular [extracellular space] ⇌ H+ [cytosol] + phosphoserine [cytosol]. O Phospho L serine transport in via proton symport, no gene assigned.
- H+, extracellular [extracellular space] + Raffinose, extracellular [extracellular space] ⇌ H+ [cytosol] + Raffinose [cytosol]. Raffinose transport in via proton symport, no gene assigned.
- H+, extracellular [extracellular space] + Riboflavin, extracellular [extracellular space] ⇌ H+ [cytosol] + Riboflavin [cytosol]. Substrate-specific component RibU of riboflavin ECF transporter, encoded by fmnP.
- H+, extracellular [extracellular space] + D-Serine, extracellular [extracellular space] ⇌ H+ [cytosol] + D-Serine [cytosol]. D-serine/D-alanine/glycine transporter, encoded by ydgF or aapA.
- H+, extracellular [extracellular space] + Sulfate, extracellular [extracellular space] ⇌ H+ [cytosol] + Sulfate [cytosol]. Sulfate permease;Sulfate permease, Pit-type(BSU15580), encoded by cysP or ybaR or yvdB.
- H+, extracellular [extracellular space] + L-Tryptophan, extracellular [extracellular space] ⇌ H+ [cytosol] + L-Tryptophan [cytosol]. Substrate-specific component TrpP of tryptophan ECF transporter, encoded by trpP.
- H+, extracellular [extracellular space] + UMP, extracellular [extracellular space] ⇌ H+ [cytosol] + UMP [cytosol]. UMP transport in via proton symport, no gene assigned.
- H+, extracellular [extracellular space] + L-Valine, extracellular [extracellular space] ⇌ H+ [cytosol] + L-Valine [cytosol]. Branched-chain amino acid transport system carrier protein;branched-chain amino acid transport(BSU26700);branched-chain amino acid transport(BSU26710), encoded by (brnQ and azlD and azlC) or braB.
- D-Galacturonate, extracellular [extracellular space] + H+, extracellular [extracellular space] ⇌ D-Galacturonate [cytosol] + H+ [cytosol]. Hexuronate transporter, encoded by exuT.
- L-Citrulline, extracellular [extracellular space] + H+, extracellular [extracellular space] ⇌ L-Citrulline [cytosol] + H+ [cytosol]. Citrulline reversible transport via proton symport, no gene assigned.
- H+, extracellular [extracellular space] + p-Benzenediol, extracellular [extracellular space] ⇌ H+ [cytosol] + p-Benzenediol [cytosol]. Hydroquinone transport inout via proton symport, no gene assigned.
- dTMP, extracellular [extracellular space] + H+, extracellular [extracellular space] ⇌ dTMP [cytosol] + H+ [cytosol]. DTMP transport inout via proton symport, no gene assigned.
- 5-Oxoproline, extracellular [extracellular space] + H+, extracellular [extracellular space] ⇌ 5-Oxoproline [cytosol] + H+ [cytosol]. L-Pyroglutamic Acid transport in via proton symport, no gene assigned.
- D-Psicose, extracellular [extracellular space] + H+, extracellular [extracellular space] ⇌ D-Psicose [cytosol] + H+ [cytosol]. D-Psicose transport in via proton symport, no gene assigned.
- Gentiobiose, extracellular [extracellular space] + H+, extracellular [extracellular space] ⇌ Gentiobiose [cytosol] + H+ [cytosol]. Gentiobiose transport in via proton symport, no gene assigned.
- Amygdalin, extracellular [extracellular space] + H+, extracellular [extracellular space] ⇌ Amygdalin [cytosol] + H+ [cytosol]. Amygdalin transport in via proton symport, no gene assigned.
- D-Mannosamine, extracellular [extracellular space] + H+, extracellular [extracellular space] → D-Mannosamine [cytosol] + H+ [cytosol]. D-Mannosamine transport in via proton symport, no gene assigned.
- Ethanolamine phosphate, extracellular [extracellular space] + H+, extracellular [extracellular space] ⇌ Ethanolamine phosphate [cytosol] + H+ [cytosol]. O-Phosphoryl-Ethanolamine transport in via proton symport, no gene assigned.
- Choline phosphate, extracellular [extracellular space] + H+, extracellular [extracellular space] ⇌ Choline phosphate [cytosol] + H+ [cytosol]. Phosphoryl Choline transport in via proton symport, no gene assigned.
- Adenosine 2'-phosphate, extracellular [extracellular space] + H+, extracellular [extracellular space] ⇌ Adenosine 2'-phosphate [cytosol] + H+ [cytosol]. Adenosine- 2'-Monophosphate transport in via proton symport, no gene assigned.
- H+, extracellular [extracellular space] + Thiamin monophosphate, extracellular [extracellular space] ⇌ H+ [cytosol] + Thiamin monophosphate [cytosol]. Trimetaphosphate transport in via proton symport, no gene assigned.
- Cytidine 2'-phosphate, extracellular [extracellular space] + H+, extracellular [extracellular space] ⇌ Cytidine 2'-phosphate [cytosol] + H+ [cytosol]. Cytidine- 2'- Monophosphate transport in via proton symport, no gene assigned.
- 2-Deoxy-D-glucose 6-phosphate, extracellular [extracellular space] + H+, extracellular [extracellular space] ⇌ 2-Deoxy-D-glucose 6-phosphate [cytosol] + H+ [cytosol]. 2-Deoxy-D-Glucose 6-Phosphate transport in via proton symport, no gene assigned.
- 2 H+, extracellular [extracellular space] + Pyrophosphate, extracellular [extracellular space] ⇌ 2 H+ [cytosol] + Pyrophosphate [cytosol]. Pyrophosphate transport in via proton symport, no gene assigned.
- H+, extracellular [extracellular space] + beta-Methylglucoside, extracellular [extracellular space] ⇌ H+ [cytosol] + beta-Methylglucoside [cytosol]. N-Acetyl-D-Galactosamine transport in via proton symport, no gene assigned.
- 2 H+, extracellular [extracellular space] + meso-Tartaric acid, extracellular [extracellular space] ⇌ 2 H+ [cytosol] + meso-Tartaric acid [cytosol]. meso-Tartrate transport in via proton symport, no gene assigned.
- L-Gulono-1,4-lactone, extracellular [extracellular space] + H+, extracellular [extracellular space] ⇌ L-Gulono-1,4-lactone [cytosol] + H+ [cytosol]. L-Gulonolactone transport in via proton symport, no gene assigned.
- 2',3'-Cyclic AMP, extracellular [extracellular space] + H+, extracellular [extracellular space] ⇌ 2',3'-Cyclic AMP [cytosol] + H+ [cytosol]. 2',3'-Cyclic AMP transport in via proton symport, no gene assigned.
- 2',3'-Cyclic CMP, extracellular [extracellular space] + H+, extracellular [extracellular space] ⇌ 2',3'-Cyclic CMP [cytosol] + H+ [cytosol]. 2',3'-Cyclic CMP transport in via proton symport, no gene assigned.
- 2',3'-Cyclic UMP, extracellular [extracellular space] + H+, extracellular [extracellular space] ⇌ 2',3'-Cyclic UMP [cytosol] + H+ [cytosol]. 2',3'-Cyclic UMP transport in via proton symport, no gene assigned.
- Uridine 2'-phosphate, extracellular [extracellular space] + H+, extracellular [extracellular space] ⇌ Uridine 2'-phosphate [cytosol] + H+ [cytosol]. Uridine 2'-phosphate transport in via proton symport, no gene assigned.
- Methyl beta-D-galactoside, extracellular [extracellular space] + H+, extracellular [extracellular space] ⇌ Methyl beta-D-galactoside [cytosol] + H+ [cytosol]. Methyl beta-D-galactoside transport in via proton symport, no gene assigned.
- H+, extracellular [extracellular space] + L-Threonine O-3-phosphate, extracellular [extracellular space] ⇌ H+ [cytosol] + L-Threonine O-3-phosphate [cytosol]. L-Threonine phosphate transport in via proton symport, no gene assigned.
- H+, extracellular [extracellular space] + Phenylacetaldehyde, extracellular [extracellular space] ⇌ H+ [cytosol] + Phenylacetaldehyde [cytosol]. PACALDt2r, no gene assigned.
- Carbamoyl phosphate, extracellular [extracellular space] + 2 H+, extracellular [extracellular space] ⇌ Carbamoyl phosphate [cytosol] + 2 H+ [cytosol]. Carbamoyl phosphate transport in via proton symport, no gene assigned.
- H+, extracellular [extracellular space] + L-Phenylalanine, extracellular [extracellular space] ⇌ H+ [cytosol] + L-Phenylalanine [cytosol]. T00001, no gene assigned.
- ATP [cytosol] + H2O [cytosol] + Maltotriose, extracellular [extracellular space] → ADP [cytosol] + H+ [cytosol] + Maltotriose [cytosol] + Orthophosphate [cytosol]. Maltotriose transport via ABC system (EC 3.6.3), no gene assigned.
- Magnesium, extracellular [extracellular space] → Magnesium [cytosol]. Magnesium and cobalt transport protein CorA;Magnesium transporter(BSU13300);Magnesium and cobalt transport protein corA(BSU24740), encoded by mgtE or yqxL or yfjQ.
- ATP [cytosol] + H2O [cytosol] + Molybdate, extracellular [extracellular space] → ADP [cytosol] + H+ [cytosol] + Molybdate [cytosol] + Orthophosphate [cytosol]. Predicted molybdate-responsive regulator YvgK in bacilli;Molybdenum ABC transporter, periplasmic molybdenum-binding protein modA (TC 3.A.1.8.1)(BSU33380);Molybdenum transport system permease protein modB (TC 3.A.1.8.1)(BSU33390) (EC 3.6.3.29), encoded by yvgK and modA and modB.
- ATP [cytosol] + H2O [cytosol] + MOPS, extracellular [extracellular space] → ADP [cytosol] + H+ [cytosol] + MOPS [cytosol] + Orthophosphate [cytosol]. Alkanesulfonates ABC transporter ATP-binding protein;Alkanesulfonates-binding protein(BSU08840);Alkanesulfonates transport system permease protein(BSU08850), encoded by ssuB and ssuA and ssuC.
- ATP [cytosol] + H2O [cytosol] + Methanesulfonic acid, extracellular [extracellular space] → ADP [cytosol] + H+ [cytosol] + Methanesulfonic acid [cytosol] + Orthophosphate [cytosol]. Alkanesulfonates ABC transporter ATP-binding protein;Alkanesulfonates-binding protein(BSU08840);Alkanesulfonates transport system permease protein(BSU08850), encoded by ssuB and ssuA and ssuC.
- ATP [cytosol] + H2O [cytosol] + Pyrophosphate, extracellular [extracellular space] → ADP [cytosol] + H+ [cytosol] + Orthophosphate [cytosol] + Pyrophosphate [cytosol]. Diphosphate transport in via ABC system, no gene assigned.
- ATP [cytosol] + H2O [cytosol] + Puromycin [cytosol] → ADP [cytosol] + H+ [cytosol] + Orthophosphate [cytosol] + Puromycin, extracellular [extracellular space]. resistance to puromycin, nerfloxacin, tosufloxacin, but not CCCP, encoded by mdr.
- ATP [cytosol] + H2O [cytosol] + Sulfoacetate, extracellular [extracellular space] → ADP [cytosol] + H+ [cytosol] + Orthophosphate [cytosol] + Sulfoacetate [cytosol]. Alkanesulfonates ABC transporter ATP-binding protein;Alkanesulfonates-binding protein(BSU08840);Alkanesulfonates transport system permease protein(BSU08850), encoded by ssuB and ssuA and ssuC.
- ATP [cytosol] + H2O [cytosol] + Thioglycolate, extracellular [extracellular space] → ADP [cytosol] + H+ [cytosol] + Orthophosphate [cytosol] + Thioglycolate [cytosol]. Thioglycolate transport via ABC system, no gene assigned.
- H+ [cytosol] + Trimetaphosphate [cytosol] → H+, extracellular [extracellular space] + Trimetaphosphate, extracellular [extracellular space]. TMP transport inout via proton symport, no gene assigned.
- H+ [cytosol] + Triphosphate [cytosol] → H+, extracellular [extracellular space] + Triphosphate, extracellular [extracellular space]. Tripolyphosphate transport in via proton symport, no gene assigned.
- ATP [cytosol] + gamma-butyrobetaine, extracellular [extracellular space] + H2O [cytosol] → ADP [cytosol] + gamma-butyrobetaine [cytosol] + H+ [cytosol] + Orthophosphate [cytosol]. Glycine betaine ABC transport system, ATP-binding protein OpuAA (EC 3.6.3.32);Glycine betaine ABC transport system, permease protein OpuAB(BSU02990);Glycine betaine ABC transport system, glycine betaine-binding protein OpuAC(BSU03000), encoded by opuAA and opuAB and opuAC.
- ATP [cytosol] + H2O [cytosol] + Stachydrine, extracellular [extracellular space] → ADP [cytosol] + H+ [cytosol] + Orthophosphate [cytosol] + Stachydrine [cytosol]. Glycine betaine ABC transport system, ATP-binding protein OpuAA (EC 3.6.3.32);Glycine betaine ABC transport system, permease protein OpuAB(BSU02990);Glycine betaine ABC transport system, glycine betaine-binding protein OpuAC(BSU03000), encoded by opuAA and opuAB and opuAC.
- ATP [cytosol] + H2O [cytosol] + Lead [cytosol] → ADP [cytosol] + H+ [cytosol] + Lead, extracellular [extracellular space] + Orthophosphate [cytosol]. Copper-translocating P-type ATPase (EC 3.6.3.4)|Lead, cadmium, zinc and mercury transporting ATPase (EC 3.6.3.3) (EC 3.6.3.5), encoded by cadA or pfeT.
- Cobalt, extracellular [extracellular space] → Cobalt [cytosol]. Magnesium and cobalt transport protein CorA;Magnesium and cobalt transport protein corA(BSU24740), encoded by yfjQ or yqxL.
- Hydrogen sulfide, extracellular [extracellular space] ⇌ Hydrogen sulfide [cytosol]. H2s transport (diffusion), no gene assigned.
- Phenethylamine, extracellular [extracellular space] ⇌ Phenethylamine [cytosol]. PEAMNt, no gene assigned.
- (R,R)-Tartaric acid, extracellular [extracellular space] ⇌ (R,R)-Tartaric acid [cytosol]. T00245, no gene assigned.
- Putrescine, extracellular [extracellular space] ⇌ Putrescine [cytosol]. T00246, no gene assigned.
- Stachyose, extracellular [extracellular space] ⇌ Stachyose [cytosol]. T00247, no gene assigned.
- Butanoic acid, extracellular [extracellular space] ⇌ Butanoic acid [cytosol]. T00248, no gene assigned.
- 2-Deoxy-5-keto-D-gluconic acid, extracellular [extracellular space] ⇌ 2-Deoxy-5-keto-D-gluconic acid [cytosol]. T00249, no gene assigned.
- meso-2,3-butanediol, extracellular [extracellular space] ⇌ meso-2,3-butanediol [cytosol]. T00250, no gene assigned.
- Acetoin, extracellular [extracellular space] ⇌ Acetoin [cytosol]. T00251, no gene assigned.
- (S)-acetoin, extracellular [extracellular space] ⇌ (S)-acetoin [cytosol]. T00252, no gene assigned.
- D-chiro-Inositol, extracellular [extracellular space] ⇌ D-chiro-Inositol [cytosol]. T00253, no gene assigned.
- Scyllo-inositol, extracellular [extracellular space] ⇌ Scyllo-inositol [cytosol]. T00254, no gene assigned.
- ATP [cytosol] + H2O [cytosol] + D-Ribose, extracellular [extracellular space] → ADP [cytosol] + H+ [cytosol] + Orthophosphate [cytosol] + D-Ribose [cytosol]. Ribose ABC transport system, ATP-binding protein RbsA (TC 3.A.1.2.1);Unspecified monosaccharide ABC transport system, ATP-binding protein(BSU31550);Multiple sugar ABC transporter, ATP-binding protein(BSU32550);Ribose ABC transport system, high affinity permease RbsD (TC 3.A.1.2.1)(BSU35930);Multiple sugar ABC transporter, substrate-binding protein(BSU30270);Multiple sugar ABC transporter, membrane-spanning permease protein MsmF(BSU30280);Multiple sugar ABC transporter, membrane-spanning permease protein MsmG(BSU30290);Unspecified monosaccharide ABC transport system, substrate-binding component(BSU31540);Unspecified monosaccharide ABC transport system, permease component Ia (FIG025991)|Unspecified monosaccharide ABC transport system, permease component Ib (FIG143636)(BSU31560);Unspecified monosaccharide ABC transport system, permease component 2(BSU31570);Multiple sugar ABC transporter, membrane-spanning permease protein MsmG(BSU32580);Multiple sugar ABC transporter, membrane-spanning permease protein MsmF(BSU32590);Multiple sugar ABC transporter, substrate-binding protein(BSU32600);Ribose ABC transport system, permease protein RbsC (TC 3.A.1.2.1)(BSU35950);Ribose ABC transport system, periplasmic ribose-binding protein RbsB (TC 3.A.1.2.1)(BSU35960) (EC 3.6.3.17), encoded by (rbsD and rbsA and rbsC and rbsB) or (nupN and nupO and nupP and nupQ) or (msmE and msmF and msmG) or (frlP and frlM and frlN and frlO).
- ATP [cytosol] + H2O [cytosol] + D-Ribose [cytosol] → ADP [cytosol] + H+ [cytosol] + Orthophosphate [cytosol] + D-Ribose, extracellular [extracellular space]. Ribose ABC transport system, ATP-binding protein RbsA (TC 3.A.1.2.1);Ribose ABC transport system, high affinity permease RbsD (TC 3.A.1.2.1)(BSU35930);Ribose ABC transport system, permease protein RbsC (TC 3.A.1.2.1)(BSU35950);Ribose ABC transport system, periplasmic ribose-binding protein RbsB (TC 3.A.1.2.1)(BSU35960), encoded by rbsD and rbsA and rbsC and rbsB.